Water-water cycle in an organism or community that the file does not name (part 12 of 206)
Subsystem of Model Exported from COBRA Toolbox (emilpaulitz/PCM), a genome-scale metabolic model of an organism or community that the file does not name. It holds 4779 reactions and 70 genes.

287. photosystem II (PSII_h_EXP_1197), EC 1.10.3.9
   2 H2O, water [chloroplast] + 4 H+, proton [chloroplast] + 4 Photon [chloroplast] + 2 Plastoquinone-9 [chloroplast] + 0.00847227 prot_G00024 [chloroplast] + 0.00585607 prot_G00137 [chloroplast] + 0.00852701 prot_G00232 [chloroplast] + 0.0043989 prot_G00284 [chloroplast] + 0.00411388 prot_G00503 [chloroplast] + 0.00354605 prot_G00579 [chloroplast] + 0.00334461 prot_G00816 [chloroplast] + 0.00747528 prot_G01199 [chloroplast] + 0.0106338 prot_G01365 [chloroplast] + 0.0266649 prot_G01619 [chloroplast] + 0.0033811 prot_G01722 [chloroplast] + 0.0118793 prot_G01761 [chloroplast] + 0.0167511 prot_G01767 [chloroplast] + 0.0144323 prot_P56761 [chloroplast] + 0.00342562 prot_P56779 [chloroplast] + 0.00150243 prot_P56781 [chloroplast] + 0.0025454 prot_P56782 [chloroplast] + 0.00239724 prot_P56790 [chloroplast] + 0.00163125 prot_P60129 [chloroplast] + 0.00139477 prot_P61839 [chloroplast] + 0.00161446 prot_P62095 [chloroplast] + 0.00152104 prot_P62100 [chloroplast] + 0.00138054 prot_P62109 [chloroplast] + 0.00172321 prot_P62113 [chloroplast] -> O2, oxygen [chloroplast] + 4 H+, proton [thylakoidLumen] + 2 Plastoquinol-9 [chloroplast]
   Genes: ATTanz_1_CG10500 and ATTanz_1_CG11350 and ATTanz_1_CG11460 and ATTanz_1_CG12230 and ATTanz_1_1G15490 and ATTanz_1_1G42390 and ATTanz_1_1G59910 and ATTanz_1_1G70640 and ATTanz_1_2G14190 and ATTanz_1_2G29960 and ATTanz_1_3G30260 and ATTanz_1_4G14150 and ATTanz_1_5G66040 and AtCg00070 and AtCg00080 and AtCg00220 and AtCg00270 and AtCg00300 and AtCg00550 and AtCg00560 and AtCg00570 and AtCg00580 and AtCg00690 and AtCg00700

288. photosystem II (PSII_h_EXP_1198), EC 1.10.3.9
   2 H2O, water [chloroplast] + 4 H+, proton [chloroplast] + 4 Photon [chloroplast] + 2 Plastoquinone-9 [chloroplast] + 0.00847227 prot_G00024 [chloroplast] + 0.00585607 prot_G00137 [chloroplast] + 0.00852701 prot_G00232 [chloroplast] + 0.0043989 prot_G00284 [chloroplast] + 0.00411388 prot_G00503 [chloroplast] + 0.00354605 prot_G00579 [chloroplast] + 0.00334461 prot_G00816 [chloroplast] + 0.00747528 prot_G01199 [chloroplast] + 0.0106338 prot_G01365 [chloroplast] + 0.0266649 prot_G01696 [chloroplast] + 0.0118793 prot_G01761 [chloroplast] + 0.0033811 prot_G01765 [chloroplast] + 0.0167511 prot_G01767 [chloroplast] + 0.0144323 prot_P56761 [chloroplast] + 0.00342562 prot_P56779 [chloroplast] + 0.00150243 prot_P56781 [chloroplast] + 0.0025454 prot_P56782 [chloroplast] + 0.00239724 prot_P56790 [chloroplast] + 0.00163125 prot_P60129 [chloroplast] + 0.00139477 prot_P61839 [chloroplast] + 0.00161446 prot_P62095 [chloroplast] + 0.00152104 prot_P62100 [chloroplast] + 0.00138054 prot_P62109 [chloroplast] + 0.00172321 prot_P62113 [chloroplast] -> O2, oxygen [chloroplast] + 4 H+, proton [thylakoidLumen] + 2 Plastoquinol-9 [chloroplast]
   Genes: ATTanz_1_CG10590 and ATTanz_1_CG11350 and ATTanz_1_CG11360 and ATTanz_1_CG12230 and ATTanz_1_1G15490 and ATTanz_1_1G42390 and ATTanz_1_1G59910 and ATTanz_1_1G70640 and ATTanz_1_2G14190 and ATTanz_1_2G29960 and ATTanz_1_3G30260 and ATTanz_1_4G14150 and ATTanz_1_5G66040 and AtCg00070 and AtCg00080 and AtCg00220 and AtCg00270 and AtCg00300 and AtCg00550 and AtCg00560 and AtCg00570 and AtCg00580 and AtCg00690 and AtCg00700

289. photosystem II (PSII_h_EXP_1199), EC 1.10.3.9
   2 H2O, water [chloroplast] + 4 H+, proton [chloroplast] + 4 Photon [chloroplast] + 2 Plastoquinone-9 [chloroplast] + 0.00847227 prot_G00024 [chloroplast] + 0.00585607 prot_G00137 [chloroplast] + 0.00852701 prot_G00232 [chloroplast] + 0.0043989 prot_G00284 [chloroplast] + 0.00411388 prot_G00503 [chloroplast] + 0.00354605 prot_G00579 [chloroplast] + 0.00334461 prot_G00816 [chloroplast] + 0.00747528 prot_G01199 [chloroplast] + 0.0106338 prot_G01365 [chloroplast] + 0.0033811 prot_G01664 [chloroplast] + 0.0266649 prot_G01696 [chloroplast] + 0.0170967 prot_G01731 [chloroplast] + 0.0118793 prot_G01761 [chloroplast] + 0.0144323 prot_P56761 [chloroplast] + 0.00342562 prot_P56779 [chloroplast] + 0.00150243 prot_P56781 [chloroplast] + 0.0025454 prot_P56782 [chloroplast] + 0.00239724 prot_P56790 [chloroplast] + 0.00163125 prot_P60129 [chloroplast] + 0.00139477 prot_P61839 [chloroplast] + 0.00161446 prot_P62095 [chloroplast] + 0.00152104 prot_P62100 [chloroplast] + 0.00138054 prot_P62109 [chloroplast] + 0.00172321 prot_P62113 [chloroplast] -> O2, oxygen [chloroplast] + 4 H+, proton [thylakoidLumen] + 2 Plastoquinol-9 [chloroplast]
   Genes: ATTanz_1_CG10590 and ATTanz_1_CG11260 and ATTanz_1_CG11450 and ATTanz_1_CG12230 and ATTanz_1_1G15490 and ATTanz_1_1G42390 and ATTanz_1_1G59910 and ATTanz_1_1G70640 and ATTanz_1_2G14190 and ATTanz_1_2G29960 and ATTanz_1_3G30260 and ATTanz_1_4G14150 and ATTanz_1_5G66040 and AtCg00070 and AtCg00080 and AtCg00220 and AtCg00270 and AtCg00300 and AtCg00550 and AtCg00560 and AtCg00570 and AtCg00580 and AtCg00690 and AtCg00700

290. photosystem II (PSII_h_EXP_12), EC 1.10.3.9
   2 H2O, water [chloroplast] + 4 H+, proton [chloroplast] + 4 Photon [chloroplast] + 2 Plastoquinone-9 [chloroplast] + 0.00847227 prot_G00024 [chloroplast] + 0.00585607 prot_G00137 [chloroplast] + 0.00852701 prot_G00232 [chloroplast] + 0.0043989 prot_G00284 [chloroplast] + 0.00411388 prot_G00503 [chloroplast] + 0.00354605 prot_G00579 [chloroplast] + 0.00334461 prot_G00816 [chloroplast] + 0.00721216 prot_G01079 [chloroplast] + 0.0106338 prot_G01365 [chloroplast] + 0.0266649 prot_G01696 [chloroplast] + 0.0033811 prot_G01722 [chloroplast] + 0.0118793 prot_G01761 [chloroplast] + 0.0167511 prot_G01767 [chloroplast] + 0.0144323 prot_P56761 [chloroplast] + 0.00342562 prot_P56779 [chloroplast] + 0.00150243 prot_P56781 [chloroplast] + 0.0025454 prot_P56782 [chloroplast] + 0.00239724 prot_P56790 [chloroplast] + 0.00163125 prot_P60129 [chloroplast] + 0.00139477 prot_P61839 [chloroplast] + 0.00161446 prot_P62095 [chloroplast] + 0.00152104 prot_P62100 [chloroplast] + 0.00138054 prot_P62109 [chloroplast] + 0.00172321 prot_P62113 [chloroplast] -> O2, oxygen [chloroplast] + 4 H+, proton [thylakoidLumen] + 2 Plastoquinol-9 [chloroplast]
   Genes: ATTanz_1_CG10590 and ATTanz_1_CG11350 and ATTanz_1_CG11460 and ATTanz_1_CG12230 and ATTanz_1_1G15490 and ATTanz_1_1G42390 and ATTanz_1_1G59910 and ATTanz_1_1G70640 and ATTanz_1_2G14190 and ATTanz_1_2G29960 and ATTanz_1_3G30260 and ATTanz_1_4G28350 and ATTanz_1_5G66040 and AtCg00070 and AtCg00080 and AtCg00220 and AtCg00270 and AtCg00300 and AtCg00550 and AtCg00560 and AtCg00570 and AtCg00580 and AtCg00690 and AtCg00700

291. photosystem II (PSII_h_EXP_120), EC 1.10.3.9
   2 H2O, water [chloroplast] + 4 H+, proton [chloroplast] + 4 Photon [chloroplast] + 2 Plastoquinone-9 [chloroplast] + 0.00847227 prot_G00024 [chloroplast] + 0.00585607 prot_G00137 [chloroplast] + 0.00852701 prot_G00232 [chloroplast] + 0.0043989 prot_G00284 [chloroplast] + 0.00411388 prot_G00503 [chloroplast] + 0.00354605 prot_G00579 [chloroplast] + 0.00334461 prot_G00816 [chloroplast] + 0.00721216 prot_G01079 [chloroplast] + 0.0106338 prot_G01365 [chloroplast] + 0.0266649 prot_G01619 [chloroplast] + 0.0170967 prot_G01717 [chloroplast] + 0.0033811 prot_G01740 [chloroplast] + 0.0118793 prot_G01761 [chloroplast] + 0.0144323 prot_P56761 [chloroplast] + 0.00342562 prot_P56779 [chloroplast] + 0.00150243 prot_P56781 [chloroplast] + 0.0025454 prot_P56782 [chloroplast] + 0.00239724 prot_P56790 [chloroplast] + 0.00163125 prot_P60129 [chloroplast] + 0.00139477 prot_P61839 [chloroplast] + 0.00161446 prot_P62095 [chloroplast] + 0.00152104 prot_P62100 [chloroplast] + 0.00138054 prot_P62109 [chloroplast] + 0.00172321 prot_P62113 [chloroplast] -> O2, oxygen [chloroplast] + 4 H+, proton [thylakoidLumen] + 2 Plastoquinol-9 [chloroplast]
   Genes: ATTanz_1_CG10500 and ATTanz_1_CG11150 and ATTanz_1_CG11160 and ATTanz_1_CG12230 and ATTanz_1_1G15490 and ATTanz_1_1G42390 and ATTanz_1_1G59910 and ATTanz_1_1G70640 and ATTanz_1_2G14190 and ATTanz_1_2G29960 and ATTanz_1_3G30260 and ATTanz_1_4G28350 and ATTanz_1_5G66040 and AtCg00070 and AtCg00080 and AtCg00220 and AtCg00270 and AtCg00300 and AtCg00550 and AtCg00560 and AtCg00570 and AtCg00580 and AtCg00690 and AtCg00700

292. photosystem II (PSII_h_EXP_1200), EC 1.10.3.9
   2 H2O, water [chloroplast] + 4 H+, proton [chloroplast] + 4 Photon [chloroplast] + 2 Plastoquinone-9 [chloroplast] + 0.00847227 prot_G00024 [chloroplast] + 0.00585607 prot_G00137 [chloroplast] + 0.00852701 prot_G00232 [chloroplast] + 0.0043989 prot_G00284 [chloroplast] + 0.00411388 prot_G00503 [chloroplast] + 0.00354605 prot_G00579 [chloroplast] + 0.00334461 prot_G00816 [chloroplast] + 0.00747528 prot_G01199 [chloroplast] + 0.0106338 prot_G01365 [chloroplast] + 0.0170967 prot_G01673 [chloroplast] + 0.0266649 prot_G01696 [chloroplast] + 0.0033811 prot_G01722 [chloroplast] + 0.0118793 prot_G01761 [chloroplast] + 0.0144323 prot_P56761 [chloroplast] + 0.00342562 prot_P56779 [chloroplast] + 0.00150243 prot_P56781 [chloroplast] + 0.0025454 prot_P56782 [chloroplast] + 0.00239724 prot_P56790 [chloroplast] + 0.00163125 prot_P60129 [chloroplast] + 0.00139477 prot_P61839 [chloroplast] + 0.00161446 prot_P62095 [chloroplast] + 0.00152104 prot_P62100 [chloroplast] + 0.00138054 prot_P62109 [chloroplast] + 0.00172321 prot_P62113 [chloroplast] -> O2, oxygen [chloroplast] + 4 H+, proton [thylakoidLumen] + 2 Plastoquinol-9 [chloroplast]
   Genes: ATTanz_1_CG10590 and ATTanz_1_CG11250 and ATTanz_1_CG11460 and ATTanz_1_CG12230 and ATTanz_1_1G15490 and ATTanz_1_1G42390 and ATTanz_1_1G59910 and ATTanz_1_1G70640 and ATTanz_1_2G14190 and ATTanz_1_2G29960 and ATTanz_1_3G30260 and ATTanz_1_4G14150 and ATTanz_1_5G66040 and AtCg00070 and AtCg00080 and AtCg00220 and AtCg00270 and AtCg00300 and AtCg00550 and AtCg00560 and AtCg00570 and AtCg00580 and AtCg00690 and AtCg00700

293. photosystem II (PSII_h_EXP_1201), EC 1.10.3.9
   2 H2O, water [chloroplast] + 4 H+, proton [chloroplast] + 4 Photon [chloroplast] + 2 Plastoquinone-9 [chloroplast] + 0.00847227 prot_G00024 [chloroplast] + 0.00585607 prot_G00137 [chloroplast] + 0.00852701 prot_G00232 [chloroplast] + 0.0043989 prot_G00284 [chloroplast] + 0.00411388 prot_G00503 [chloroplast] + 0.00354605 prot_G00579 [chloroplast] + 0.00334461 prot_G00816 [chloroplast] + 0.00747528 prot_G01199 [chloroplast] + 0.0106338 prot_G01365 [chloroplast] + 0.0033811 prot_G01684 [chloroplast] + 0.0266649 prot_G01698 [chloroplast] + 0.0170967 prot_G01717 [chloroplast] + 0.0118793 prot_G01761 [chloroplast] + 0.0144323 prot_P56761 [chloroplast] + 0.00342562 prot_P56779 [chloroplast] + 0.00150243 prot_P56781 [chloroplast] + 0.0025454 prot_P56782 [chloroplast] + 0.00239724 prot_P56790 [chloroplast] + 0.00163125 prot_P60129 [chloroplast] + 0.00139477 prot_P61839 [chloroplast] + 0.00161446 prot_P62095 [chloroplast] + 0.00152104 prot_P62100 [chloroplast] + 0.00138054 prot_P62109 [chloroplast] + 0.00172321 prot_P62113 [chloroplast] -> O2, oxygen [chloroplast] + 4 H+, proton [thylakoidLumen] + 2 Plastoquinol-9 [chloroplast]
   Genes: ATTanz_1_CG10540 and ATTanz_1_CG11150 and ATTanz_1_CG11570 and ATTanz_1_CG12230 and ATTanz_1_1G15490 and ATTanz_1_1G42390 and ATTanz_1_1G59910 and ATTanz_1_1G70640 and ATTanz_1_2G14190 and ATTanz_1_2G29960 and ATTanz_1_3G30260 and ATTanz_1_4G14150 and ATTanz_1_5G66040 and AtCg00070 and AtCg00080 and AtCg00220 and AtCg00270 and AtCg00300 and AtCg00550 and AtCg00560 and AtCg00570 and AtCg00580 and AtCg00690 and AtCg00700

294. photosystem II (PSII_h_EXP_1202), EC 1.10.3.9
   2 H2O, water [chloroplast] + 4 H+, proton [chloroplast] + 4 Photon [chloroplast] + 2 Plastoquinone-9 [chloroplast] + 0.00847227 prot_G00024 [chloroplast] + 0.00585607 prot_G00137 [chloroplast] + 0.00852701 prot_G00232 [chloroplast] + 0.0043989 prot_G00284 [chloroplast] + 0.00411388 prot_G00503 [chloroplast] + 0.00354605 prot_G00579 [chloroplast] + 0.00334461 prot_G00816 [chloroplast] + 0.00747528 prot_G01199 [chloroplast] + 0.0106338 prot_G01365 [chloroplast] + 0.0266649 prot_G01698 [chloroplast] + 0.0118793 prot_G01761 [chloroplast] + 0.0033811 prot_G01765 [chloroplast] + 0.0167511 prot_G01767 [chloroplast] + 0.0144323 prot_P56761 [chloroplast] + 0.00342562 prot_P56779 [chloroplast] + 0.00150243 prot_P56781 [chloroplast] + 0.0025454 prot_P56782 [chloroplast] + 0.00239724 prot_P56790 [chloroplast] + 0.00163125 prot_P60129 [chloroplast] + 0.00139477 prot_P61839 [chloroplast] + 0.00161446 prot_P62095 [chloroplast] + 0.00152104 prot_P62100 [chloroplast] + 0.00138054 prot_P62109 [chloroplast] + 0.00172321 prot_P62113 [chloroplast] -> O2, oxygen [chloroplast] + 4 H+, proton [thylakoidLumen] + 2 Plastoquinol-9 [chloroplast]
   Genes: ATTanz_1_CG10540 and ATTanz_1_CG11350 and ATTanz_1_CG11360 and ATTanz_1_CG12230 and ATTanz_1_1G15490 and ATTanz_1_1G42390 and ATTanz_1_1G59910 and ATTanz_1_1G70640 and ATTanz_1_2G14190 and ATTanz_1_2G29960 and ATTanz_1_3G30260 and ATTanz_1_4G14150 and ATTanz_1_5G66040 and AtCg00070 and AtCg00080 and AtCg00220 and AtCg00270 and AtCg00300 and AtCg00550 and AtCg00560 and AtCg00570 and AtCg00580 and AtCg00690 and AtCg00700

295. photosystem II (PSII_h_EXP_1203), EC 1.10.3.9
   2 H2O, water [chloroplast] + 4 H+, proton [chloroplast] + 4 Photon [chloroplast] + 2 Plastoquinone-9 [chloroplast] + 0.00847227 prot_G00024 [chloroplast] + 0.00585607 prot_G00137 [chloroplast] + 0.00852701 prot_G00232 [chloroplast] + 0.0043989 prot_G00284 [chloroplast] + 0.00411388 prot_G00503 [chloroplast] + 0.00354605 prot_G00579 [chloroplast] + 0.00334461 prot_G00816 [chloroplast] + 0.00747528 prot_G01199 [chloroplast] + 0.0106338 prot_G01365 [chloroplast] + 0.0033811 prot_G01664 [chloroplast] + 0.0266649 prot_G01698 [chloroplast] + 0.0170967 prot_G01731 [chloroplast] + 0.0118793 prot_G01761 [chloroplast] + 0.0144323 prot_P56761 [chloroplast] + 0.00342562 prot_P56779 [chloroplast] + 0.00150243 prot_P56781 [chloroplast] + 0.0025454 prot_P56782 [chloroplast] + 0.00239724 prot_P56790 [chloroplast] + 0.00163125 prot_P60129 [chloroplast] + 0.00139477 prot_P61839 [chloroplast] + 0.00161446 prot_P62095 [chloroplast] + 0.00152104 prot_P62100 [chloroplast] + 0.00138054 prot_P62109 [chloroplast] + 0.00172321 prot_P62113 [chloroplast] -> O2, oxygen [chloroplast] + 4 H+, proton [thylakoidLumen] + 2 Plastoquinol-9 [chloroplast]
   Genes: ATTanz_1_CG10540 and ATTanz_1_CG11260 and ATTanz_1_CG11450 and ATTanz_1_CG12230 and ATTanz_1_1G15490 and ATTanz_1_1G42390 and ATTanz_1_1G59910 and ATTanz_1_1G70640 and ATTanz_1_2G14190 and ATTanz_1_2G29960 and ATTanz_1_3G30260 and ATTanz_1_4G14150 and ATTanz_1_5G66040 and AtCg00070 and AtCg00080 and AtCg00220 and AtCg00270 and AtCg00300 and AtCg00550 and AtCg00560 and AtCg00570 and AtCg00580 and AtCg00690 and AtCg00700

296. photosystem II (PSII_h_EXP_1204), EC 1.10.3.9
   2 H2O, water [chloroplast] + 4 H+, proton [chloroplast] + 4 Photon [chloroplast] + 2 Plastoquinone-9 [chloroplast] + 0.00847227 prot_G00024 [chloroplast] + 0.00585607 prot_G00137 [chloroplast] + 0.00852701 prot_G00232 [chloroplast] + 0.0043989 prot_G00284 [chloroplast] + 0.00411388 prot_G00503 [chloroplast] + 0.00354605 prot_G00579 [chloroplast] + 0.00334461 prot_G00816 [chloroplast] + 0.00747528 prot_G01199 [chloroplast] + 0.0106338 prot_G01365 [chloroplast] + 0.0170967 prot_G01673 [chloroplast] + 0.0266649 prot_G01698 [chloroplast] + 0.0033811 prot_G01722 [chloroplast] + 0.0118793 prot_G01761 [chloroplast] + 0.0144323 prot_P56761 [chloroplast] + 0.00342562 prot_P56779 [chloroplast] + 0.00150243 prot_P56781 [chloroplast] + 0.0025454 prot_P56782 [chloroplast] + 0.00239724 prot_P56790 [chloroplast] + 0.00163125 prot_P60129 [chloroplast] + 0.00139477 prot_P61839 [chloroplast] + 0.00161446 prot_P62095 [chloroplast] + 0.00152104 prot_P62100 [chloroplast] + 0.00138054 prot_P62109 [chloroplast] + 0.00172321 prot_P62113 [chloroplast] -> O2, oxygen [chloroplast] + 4 H+, proton [thylakoidLumen] + 2 Plastoquinol-9 [chloroplast]
   Genes: ATTanz_1_CG10540 and ATTanz_1_CG11250 and ATTanz_1_CG11460 and ATTanz_1_CG12230 and ATTanz_1_1G15490 and ATTanz_1_1G42390 and ATTanz_1_1G59910 and ATTanz_1_1G70640 and ATTanz_1_2G14190 and ATTanz_1_2G29960 and ATTanz_1_3G30260 and ATTanz_1_4G14150 and ATTanz_1_5G66040 and AtCg00070 and AtCg00080 and AtCg00220 and AtCg00270 and AtCg00300 and AtCg00550 and AtCg00560 and AtCg00570 and AtCg00580 and AtCg00690 and AtCg00700

297. photosystem II (PSII_h_EXP_1205), EC 1.10.3.9
   2 H2O, water [chloroplast] + 4 H+, proton [chloroplast] + 4 Photon [chloroplast] + 2 Plastoquinone-9 [chloroplast] + 0.00847227 prot_G00024 [chloroplast] + 0.00585607 prot_G00137 [chloroplast] + 0.00852701 prot_G00232 [chloroplast] + 0.0043989 prot_G00284 [chloroplast] + 0.00411388 prot_G00503 [chloroplast] + 0.00354605 prot_G00579 [chloroplast] + 0.00334461 prot_G00816 [chloroplast] + 0.00747528 prot_G01199 [chloroplast] + 0.0106338 prot_G01365 [chloroplast] + 0.0170967 prot_G01673 [chloroplast] + 0.0033811 prot_G01684 [chloroplast] + 0.0118793 prot_G01761 [chloroplast] + 0.014829 prot_G01779 [chloroplast] + 0.0144323 prot_P56761 [chloroplast] + 0.00342562 prot_P56779 [chloroplast] + 0.00150243 prot_P56781 [chloroplast] + 0.0025454 prot_P56782 [chloroplast] + 0.00239724 prot_P56790 [chloroplast] + 0.00163125 prot_P60129 [chloroplast] + 0.00139477 prot_P61839 [chloroplast] + 0.00161446 prot_P62095 [chloroplast] + 0.00152104 prot_P62100 [chloroplast] + 0.00138054 prot_P62109 [chloroplast] + 0.00172321 prot_P62113 [chloroplast] -> O2, oxygen [chloroplast] + 4 H+, proton [thylakoidLumen] + 2 Plastoquinol-9 [chloroplast]
   Genes: ATTanz_1_CG10430 and ATTanz_1_CG11250 and ATTanz_1_CG11570 and ATTanz_1_CG12230 and ATTanz_1_1G15490 and ATTanz_1_1G42390 and ATTanz_1_1G59910 and ATTanz_1_1G70640 and ATTanz_1_2G14190 and ATTanz_1_2G29960 and ATTanz_1_3G30260 and ATTanz_1_4G14150 and ATTanz_1_5G66040 and AtCg00070 and AtCg00080 and AtCg00220 and AtCg00270 and AtCg00300 and AtCg00550 and AtCg00560 and AtCg00570 and AtCg00580 and AtCg00690 and AtCg00700

298. photosystem II (PSII_h_EXP_1206), EC 1.10.3.9
   2 H2O, water [chloroplast] + 4 H+, proton [chloroplast] + 4 Photon [chloroplast] + 2 Plastoquinone-9 [chloroplast] + 0.00847227 prot_G00024 [chloroplast] + 0.00585607 prot_G00137 [chloroplast] + 0.00852701 prot_G00232 [chloroplast] + 0.0043989 prot_G00284 [chloroplast] + 0.00411388 prot_G00503 [chloroplast] + 0.00354605 prot_G00579 [chloroplast] + 0.00334461 prot_G00816 [chloroplast] + 0.00747528 prot_G01199 [chloroplast] + 0.0106338 prot_G01365 [chloroplast] + 0.0170967 prot_G01731 [chloroplast] + 0.0118793 prot_G01761 [chloroplast] + 0.0033811 prot_G01765 [chloroplast] + 0.014829 prot_G01779 [chloroplast] + 0.0144323 prot_P56761 [chloroplast] + 0.00342562 prot_P56779 [chloroplast] + 0.00150243 prot_P56781 [chloroplast] + 0.0025454 prot_P56782 [chloroplast] + 0.00239724 prot_P56790 [chloroplast] + 0.00163125 prot_P60129 [chloroplast] + 0.00139477 prot_P61839 [chloroplast] + 0.00161446 prot_P62095 [chloroplast] + 0.00152104 prot_P62100 [chloroplast] + 0.00138054 prot_P62109 [chloroplast] + 0.00172321 prot_P62113 [chloroplast] -> O2, oxygen [chloroplast] + 4 H+, proton [thylakoidLumen] + 2 Plastoquinol-9 [chloroplast]
   Genes: ATTanz_1_CG10430 and ATTanz_1_CG11360 and ATTanz_1_CG11450 and ATTanz_1_CG12230 and ATTanz_1_1G15490 and ATTanz_1_1G42390 and ATTanz_1_1G59910 and ATTanz_1_1G70640 and ATTanz_1_2G14190 and ATTanz_1_2G29960 and ATTanz_1_3G30260 and ATTanz_1_4G14150 and ATTanz_1_5G66040 and AtCg00070 and AtCg00080 and AtCg00220 and AtCg00270 and AtCg00300 and AtCg00550 and AtCg00560 and AtCg00570 and AtCg00580 and AtCg00690 and AtCg00700

299. photosystem II (PSII_h_EXP_1207), EC 1.10.3.9
   2 H2O, water [chloroplast] + 4 H+, proton [chloroplast] + 4 Photon [chloroplast] + 2 Plastoquinone-9 [chloroplast] + 0.00847227 prot_G00024 [chloroplast] + 0.00585607 prot_G00137 [chloroplast] + 0.00852701 prot_G00232 [chloroplast] + 0.0043989 prot_G00284 [chloroplast] + 0.00411388 prot_G00503 [chloroplast] + 0.00354605 prot_G00579 [chloroplast] + 0.00334461 prot_G00816 [chloroplast] + 0.00747528 prot_G01199 [chloroplast] + 0.0106338 prot_G01365 [chloroplast] + 0.0033811 prot_G01722 [chloroplast] + 0.0118793 prot_G01761 [chloroplast] + 0.0167511 prot_G01767 [chloroplast] + 0.014829 prot_G01779 [chloroplast] + 0.0144323 prot_P56761 [chloroplast] + 0.00342562 prot_P56779 [chloroplast] + 0.00150243 prot_P56781 [chloroplast] + 0.0025454 prot_P56782 [chloroplast] + 0.00239724 prot_P56790 [chloroplast] + 0.00163125 prot_P60129 [chloroplast] + 0.00139477 prot_P61839 [chloroplast] + 0.00161446 prot_P62095 [chloroplast] + 0.00152104 prot_P62100 [chloroplast] + 0.00138054 prot_P62109 [chloroplast] + 0.00172321 prot_P62113 [chloroplast] -> O2, oxygen [chloroplast] + 4 H+, proton [thylakoidLumen] + 2 Plastoquinol-9 [chloroplast]
   Genes: ATTanz_1_CG10430 and ATTanz_1_CG11350 and ATTanz_1_CG11460 and ATTanz_1_CG12230 and ATTanz_1_1G15490 and ATTanz_1_1G42390 and ATTanz_1_1G59910 and ATTanz_1_1G70640 and ATTanz_1_2G14190 and ATTanz_1_2G29960 and ATTanz_1_3G30260 and ATTanz_1_4G14150 and ATTanz_1_5G66040 and AtCg00070 and AtCg00080 and AtCg00220 and AtCg00270 and AtCg00300 and AtCg00550 and AtCg00560 and AtCg00570 and AtCg00580 and AtCg00690 and AtCg00700

300. photosystem II (PSII_h_EXP_1208), EC 1.10.3.9
   2 H2O, water [chloroplast] + 4 H+, proton [chloroplast] + 4 Photon [chloroplast] + 2 Plastoquinone-9 [chloroplast] + 0.00847227 prot_G00024 [chloroplast] + 0.00585607 prot_G00137 [chloroplast] + 0.00852701 prot_G00232 [chloroplast] + 0.0043989 prot_G00284 [chloroplast] + 0.00411388 prot_G00503 [chloroplast] + 0.00354605 prot_G00579 [chloroplast] + 0.00334461 prot_G00816 [chloroplast] + 0.00747528 prot_G01199 [chloroplast] + 0.0106338 prot_G01365 [chloroplast] + 0.0266649 prot_G01619 [chloroplast] + 0.0033811 prot_G01684 [chloroplast] + 0.0170967 prot_G01717 [chloroplast] + 0.0118793 prot_G01761 [chloroplast] + 0.0144323 prot_P56761 [chloroplast] + 0.00342562 prot_P56779 [chloroplast] + 0.00150243 prot_P56781 [chloroplast] + 0.0025454 prot_P56782 [chloroplast] + 0.00239724 prot_P56790 [chloroplast] + 0.00163125 prot_P60129 [chloroplast] + 0.00139477 prot_P61839 [chloroplast] + 0.00161446 prot_P62095 [chloroplast] + 0.00152104 prot_P62100 [chloroplast] + 0.00138054 prot_P62109 [chloroplast] + 0.00172321 prot_P62113 [chloroplast] -> O2, oxygen [chloroplast] + 4 H+, proton [thylakoidLumen] + 2 Plastoquinol-9 [chloroplast]
   Genes: ATTanz_1_CG10500 and ATTanz_1_CG11150 and ATTanz_1_CG11570 and ATTanz_1_CG12230 and ATTanz_1_1G15490 and ATTanz_1_1G42390 and ATTanz_1_1G59910 and ATTanz_1_1G70640 and ATTanz_1_2G14190 and ATTanz_1_2G29960 and ATTanz_1_3G30260 and ATTanz_1_4G14150 and ATTanz_1_5G66040 and AtCg00070 and AtCg00080 and AtCg00220 and AtCg00270 and AtCg00300 and AtCg00550 and AtCg00560 and AtCg00570 and AtCg00580 and AtCg00690 and AtCg00700

301. photosystem II (PSII_h_EXP_1209), EC 1.10.3.9
   2 H2O, water [chloroplast] + 4 H+, proton [chloroplast] + 4 Photon [chloroplast] + 2 Plastoquinone-9 [chloroplast] + 0.00847227 prot_G00024 [chloroplast] + 0.00585607 prot_G00137 [chloroplast] + 0.00852701 prot_G00232 [chloroplast] + 0.0043989 prot_G00284 [chloroplast] + 0.00411388 prot_G00503 [chloroplast] + 0.00354605 prot_G00579 [chloroplast] + 0.00334461 prot_G00816 [chloroplast] + 0.00747528 prot_G01199 [chloroplast] + 0.0106338 prot_G01365 [chloroplast] + 0.0266649 prot_G01619 [chloroplast] + 0.0118793 prot_G01761 [chloroplast] + 0.0033811 prot_G01765 [chloroplast] + 0.0167511 prot_G01767 [chloroplast] + 0.0144323 prot_P56761 [chloroplast] + 0.00342562 prot_P56779 [chloroplast] + 0.00150243 prot_P56781 [chloroplast] + 0.0025454 prot_P56782 [chloroplast] + 0.00239724 prot_P56790 [chloroplast] + 0.00163125 prot_P60129 [chloroplast] + 0.00139477 prot_P61839 [chloroplast] + 0.00161446 prot_P62095 [chloroplast] + 0.00152104 prot_P62100 [chloroplast] + 0.00138054 prot_P62109 [chloroplast] + 0.00172321 prot_P62113 [chloroplast] -> O2, oxygen [chloroplast] + 4 H+, proton [thylakoidLumen] + 2 Plastoquinol-9 [chloroplast]
   Genes: ATTanz_1_CG10500 and ATTanz_1_CG11350 and ATTanz_1_CG11360 and ATTanz_1_CG12230 and ATTanz_1_1G15490 and ATTanz_1_1G42390 and ATTanz_1_1G59910 and ATTanz_1_1G70640 and ATTanz_1_2G14190 and ATTanz_1_2G29960 and ATTanz_1_3G30260 and ATTanz_1_4G14150 and ATTanz_1_5G66040 and AtCg00070 and AtCg00080 and AtCg00220 and AtCg00270 and AtCg00300 and AtCg00550 and AtCg00560 and AtCg00570 and AtCg00580 and AtCg00690 and AtCg00700

302. photosystem II (PSII_h_EXP_121), EC 1.10.3.9
   2 H2O, water [chloroplast] + 4 H+, proton [chloroplast] + 4 Photon [chloroplast] + 2 Plastoquinone-9 [chloroplast] + 0.00847227 prot_G00024 [chloroplast] + 0.00585607 prot_G00137 [chloroplast] + 0.00852701 prot_G00232 [chloroplast] + 0.0043989 prot_G00284 [chloroplast] + 0.00411388 prot_G00503 [chloroplast] + 0.00354605 prot_G00579 [chloroplast] + 0.00334461 prot_G00816 [chloroplast] + 0.00721216 prot_G01079 [chloroplast] + 0.0106338 prot_G01365 [chloroplast] + 0.0162694 prot_G01576 [chloroplast] + 0.0266649 prot_G01619 [chloroplast] + 0.0033811 prot_G01684 [chloroplast] + 0.0118793 prot_G01761 [chloroplast] + 0.0144323 prot_P56761 [chloroplast] + 0.00342562 prot_P56779 [chloroplast] + 0.00150243 prot_P56781 [chloroplast] + 0.0025454 prot_P56782 [chloroplast] + 0.00239724 prot_P56790 [chloroplast] + 0.00163125 prot_P60129 [chloroplast] + 0.00139477 prot_P61839 [chloroplast] + 0.00161446 prot_P62095 [chloroplast] + 0.00152104 prot_P62100 [chloroplast] + 0.00138054 prot_P62109 [chloroplast] + 0.00172321 prot_P62113 [chloroplast] -> O2, oxygen [chloroplast] + 4 H+, proton [thylakoidLumen] + 2 Plastoquinol-9 [chloroplast]
   Genes: ATTanz_1_CG10500 and ATTanz_1_CG10730 and ATTanz_1_CG11570 and ATTanz_1_CG12230 and ATTanz_1_1G15490 and ATTanz_1_1G42390 and ATTanz_1_1G59910 and ATTanz_1_1G70640 and ATTanz_1_2G14190 and ATTanz_1_2G29960 and ATTanz_1_3G30260 and ATTanz_1_4G28350 and ATTanz_1_5G66040 and AtCg00070 and AtCg00080 and AtCg00220 and AtCg00270 and AtCg00300 and AtCg00550 and AtCg00560 and AtCg00570 and AtCg00580 and AtCg00690 and AtCg00700

303. photosystem II (PSII_h_EXP_1210), EC 1.10.3.9
   2 H2O, water [chloroplast] + 4 H+, proton [chloroplast] + 4 Photon [chloroplast] + 2 Plastoquinone-9 [chloroplast] + 0.00847227 prot_G00024 [chloroplast] + 0.00585607 prot_G00137 [chloroplast] + 0.00852701 prot_G00232 [chloroplast] + 0.0043989 prot_G00284 [chloroplast] + 0.00411388 prot_G00503 [chloroplast] + 0.00354605 prot_G00579 [chloroplast] + 0.00334461 prot_G00816 [chloroplast] + 0.00747528 prot_G01199 [chloroplast] + 0.0106338 prot_G01365 [chloroplast] + 0.0266649 prot_G01619 [chloroplast] + 0.0033811 prot_G01664 [chloroplast] + 0.0170967 prot_G01731 [chloroplast] + 0.0118793 prot_G01761 [chloroplast] + 0.0144323 prot_P56761 [chloroplast] + 0.00342562 prot_P56779 [chloroplast] + 0.00150243 prot_P56781 [chloroplast] + 0.0025454 prot_P56782 [chloroplast] + 0.00239724 prot_P56790 [chloroplast] + 0.00163125 prot_P60129 [chloroplast] + 0.00139477 prot_P61839 [chloroplast] + 0.00161446 prot_P62095 [chloroplast] + 0.00152104 prot_P62100 [chloroplast] + 0.00138054 prot_P62109 [chloroplast] + 0.00172321 prot_P62113 [chloroplast] -> O2, oxygen [chloroplast] + 4 H+, proton [thylakoidLumen] + 2 Plastoquinol-9 [chloroplast]
   Genes: ATTanz_1_CG10500 and ATTanz_1_CG11260 and ATTanz_1_CG11450 and ATTanz_1_CG12230 and ATTanz_1_1G15490 and ATTanz_1_1G42390 and ATTanz_1_1G59910 and ATTanz_1_1G70640 and ATTanz_1_2G14190 and ATTanz_1_2G29960 and ATTanz_1_3G30260 and ATTanz_1_4G14150 and ATTanz_1_5G66040 and AtCg00070 and AtCg00080 and AtCg00220 and AtCg00270 and AtCg00300 and AtCg00550 and AtCg00560 and AtCg00570 and AtCg00580 and AtCg00690 and AtCg00700

304. photosystem II (PSII_h_EXP_1211), EC 1.10.3.9
   2 H2O, water [chloroplast] + 4 H+, proton [chloroplast] + 4 Photon [chloroplast] + 2 Plastoquinone-9 [chloroplast] + 0.00847227 prot_G00024 [chloroplast] + 0.00585607 prot_G00137 [chloroplast] + 0.00852701 prot_G00232 [chloroplast] + 0.0043989 prot_G00284 [chloroplast] + 0.00411388 prot_G00503 [chloroplast] + 0.00354605 prot_G00579 [chloroplast] + 0.00334461 prot_G00816 [chloroplast] + 0.00747528 prot_G01199 [chloroplast] + 0.0106338 prot_G01365 [chloroplast] + 0.0266649 prot_G01619 [chloroplast] + 0.0170967 prot_G01673 [chloroplast] + 0.0033811 prot_G01722 [chloroplast] + 0.0118793 prot_G01761 [chloroplast] + 0.0144323 prot_P56761 [chloroplast] + 0.00342562 prot_P56779 [chloroplast] + 0.00150243 prot_P56781 [chloroplast] + 0.0025454 prot_P56782 [chloroplast] + 0.00239724 prot_P56790 [chloroplast] + 0.00163125 prot_P60129 [chloroplast] + 0.00139477 prot_P61839 [chloroplast] + 0.00161446 prot_P62095 [chloroplast] + 0.00152104 prot_P62100 [chloroplast] + 0.00138054 prot_P62109 [chloroplast] + 0.00172321 prot_P62113 [chloroplast] -> O2, oxygen [chloroplast] + 4 H+, proton [thylakoidLumen] + 2 Plastoquinol-9 [chloroplast]
   Genes: ATTanz_1_CG10500 and ATTanz_1_CG11250 and ATTanz_1_CG11460 and ATTanz_1_CG12230 and ATTanz_1_1G15490 and ATTanz_1_1G42390 and ATTanz_1_1G59910 and ATTanz_1_1G70640 and ATTanz_1_2G14190 and ATTanz_1_2G29960 and ATTanz_1_3G30260 and ATTanz_1_4G14150 and ATTanz_1_5G66040 and AtCg00070 and AtCg00080 and AtCg00220 and AtCg00270 and AtCg00300 and AtCg00550 and AtCg00560 and AtCg00570 and AtCg00580 and AtCg00690 and AtCg00700

305. photosystem II (PSII_h_EXP_1212), EC 1.10.3.9
   2 H2O, water [chloroplast] + 4 H+, proton [chloroplast] + 4 Photon [chloroplast] + 2 Plastoquinone-9 [chloroplast] + 0.00847227 prot_G00024 [chloroplast] + 0.00585607 prot_G00137 [chloroplast] + 0.00852701 prot_G00232 [chloroplast] + 0.0043989 prot_G00284 [chloroplast] + 0.00411388 prot_G00503 [chloroplast] + 0.00354605 prot_G00579 [chloroplast] + 0.00334461 prot_G00816 [chloroplast] + 0.00747528 prot_G01199 [chloroplast] + 0.0106338 prot_G01365 [chloroplast] + 0.0033811 prot_G01664 [chloroplast] + 0.0266649 prot_G01696 [chloroplast] + 0.0118793 prot_G01761 [chloroplast] + 0.0167511 prot_G01767 [chloroplast] + 0.0144323 prot_P56761 [chloroplast] + 0.00342562 prot_P56779 [chloroplast] + 0.00150243 prot_P56781 [chloroplast] + 0.0025454 prot_P56782 [chloroplast] + 0.00239724 prot_P56790 [chloroplast] + 0.00163125 prot_P60129 [chloroplast] + 0.00139477 prot_P61839 [chloroplast] + 0.00161446 prot_P62095 [chloroplast] + 0.00152104 prot_P62100 [chloroplast] + 0.00138054 prot_P62109 [chloroplast] + 0.00172321 prot_P62113 [chloroplast] -> O2, oxygen [chloroplast] + 4 H+, proton [thylakoidLumen] + 2 Plastoquinol-9 [chloroplast]
   Genes: ATTanz_1_CG10590 and ATTanz_1_CG11260 and ATTanz_1_CG11350 and ATTanz_1_CG12230 and ATTanz_1_1G15490 and ATTanz_1_1G42390 and ATTanz_1_1G59910 and ATTanz_1_1G70640 and ATTanz_1_2G14190 and ATTanz_1_2G29960 and ATTanz_1_3G30260 and ATTanz_1_4G14150 and ATTanz_1_5G66040 and AtCg00070 and AtCg00080 and AtCg00220 and AtCg00270 and AtCg00300 and AtCg00550 and AtCg00560 and AtCg00570 and AtCg00580 and AtCg00690 and AtCg00700

306. photosystem II (PSII_h_EXP_1213), EC 1.10.3.9
   2 H2O, water [chloroplast] + 4 H+, proton [chloroplast] + 4 Photon [chloroplast] + 2 Plastoquinone-9 [chloroplast] + 0.00847227 prot_G00024 [chloroplast] + 0.00585607 prot_G00137 [chloroplast] + 0.00852701 prot_G00232 [chloroplast] + 0.0043989 prot_G00284 [chloroplast] + 0.00411388 prot_G00503 [chloroplast] + 0.00354605 prot_G00579 [chloroplast] + 0.00334461 prot_G00816 [chloroplast] + 0.00747528 prot_G01199 [chloroplast] + 0.0106338 prot_G01365 [chloroplast] + 0.0170967 prot_G01673 [chloroplast] + 0.0266649 prot_G01696 [chloroplast] + 0.0118793 prot_G01761 [chloroplast] + 0.0033811 prot_G01765 [chloroplast] + 0.0144323 prot_P56761 [chloroplast] + 0.00342562 prot_P56779 [chloroplast] + 0.00150243 prot_P56781 [chloroplast] + 0.0025454 prot_P56782 [chloroplast] + 0.00239724 prot_P56790 [chloroplast] + 0.00163125 prot_P60129 [chloroplast] + 0.00139477 prot_P61839 [chloroplast] + 0.00161446 prot_P62095 [chloroplast] + 0.00152104 prot_P62100 [chloroplast] + 0.00138054 prot_P62109 [chloroplast] + 0.00172321 prot_P62113 [chloroplast] -> O2, oxygen [chloroplast] + 4 H+, proton [thylakoidLumen] + 2 Plastoquinol-9 [chloroplast]
   Genes: ATTanz_1_CG10590 and ATTanz_1_CG11250 and ATTanz_1_CG11360 and ATTanz_1_CG12230 and ATTanz_1_1G15490 and ATTanz_1_1G42390 and ATTanz_1_1G59910 and ATTanz_1_1G70640 and ATTanz_1_2G14190 and ATTanz_1_2G29960 and ATTanz_1_3G30260 and ATTanz_1_4G14150 and ATTanz_1_5G66040 and AtCg00070 and AtCg00080 and AtCg00220 and AtCg00270 and AtCg00300 and AtCg00550 and AtCg00560 and AtCg00570 and AtCg00580 and AtCg00690 and AtCg00700

307. photosystem II (PSII_h_EXP_1214), EC 1.10.3.9
   2 H2O, water [chloroplast] + 4 H+, proton [chloroplast] + 4 Photon [chloroplast] + 2 Plastoquinone-9 [chloroplast] + 0.00847227 prot_G00024 [chloroplast] + 0.00585607 prot_G00137 [chloroplast] + 0.00852701 prot_G00232 [chloroplast] + 0.0043989 prot_G00284 [chloroplast] + 0.00411388 prot_G00503 [chloroplast] + 0.00354605 prot_G00579 [chloroplast] + 0.00334461 prot_G00816 [chloroplast] + 0.00747528 prot_G01199 [chloroplast] + 0.0106338 prot_G01365 [chloroplast] + 0.0266649 prot_G01696 [chloroplast] + 0.0170967 prot_G01731 [chloroplast] + 0.0033811 prot_G01740 [chloroplast] + 0.0118793 prot_G01761 [chloroplast] + 0.0144323 prot_P56761 [chloroplast] + 0.00342562 prot_P56779 [chloroplast] + 0.00150243 prot_P56781 [chloroplast] + 0.0025454 prot_P56782 [chloroplast] + 0.00239724 prot_P56790 [chloroplast] + 0.00163125 prot_P60129 [chloroplast] + 0.00139477 prot_P61839 [chloroplast] + 0.00161446 prot_P62095 [chloroplast] + 0.00152104 prot_P62100 [chloroplast] + 0.00138054 prot_P62109 [chloroplast] + 0.00172321 prot_P62113 [chloroplast] -> O2, oxygen [chloroplast] + 4 H+, proton [thylakoidLumen] + 2 Plastoquinol-9 [chloroplast]
   Genes: ATTanz_1_CG10590 and ATTanz_1_CG11160 and ATTanz_1_CG11450 and ATTanz_1_CG12230 and ATTanz_1_1G15490 and ATTanz_1_1G42390 and ATTanz_1_1G59910 and ATTanz_1_1G70640 and ATTanz_1_2G14190 and ATTanz_1_2G29960 and ATTanz_1_3G30260 and ATTanz_1_4G14150 and ATTanz_1_5G66040 and AtCg00070 and AtCg00080 and AtCg00220 and AtCg00270 and AtCg00300 and AtCg00550 and AtCg00560 and AtCg00570 and AtCg00580 and AtCg00690 and AtCg00700

308. photosystem II (PSII_h_EXP_1215), EC 1.10.3.9
   2 H2O, water [chloroplast] + 4 H+, proton [chloroplast] + 4 Photon [chloroplast] + 2 Plastoquinone-9 [chloroplast] + 0.00847227 prot_G00024 [chloroplast] + 0.00585607 prot_G00137 [chloroplast] + 0.00852701 prot_G00232 [chloroplast] + 0.0043989 prot_G00284 [chloroplast] + 0.00411388 prot_G00503 [chloroplast] + 0.00354605 prot_G00579 [chloroplast] + 0.00334461 prot_G00816 [chloroplast] + 0.00747528 prot_G01199 [chloroplast] + 0.0106338 prot_G01365 [chloroplast] + 0.0266649 prot_G01696 [chloroplast] + 0.0170967 prot_G01717 [chloroplast] + 0.0033811 prot_G01722 [chloroplast] + 0.0118793 prot_G01761 [chloroplast] + 0.0144323 prot_P56761 [chloroplast] + 0.00342562 prot_P56779 [chloroplast] + 0.00150243 prot_P56781 [chloroplast] + 0.0025454 prot_P56782 [chloroplast] + 0.00239724 prot_P56790 [chloroplast] + 0.00163125 prot_P60129 [chloroplast] + 0.00139477 prot_P61839 [chloroplast] + 0.00161446 prot_P62095 [chloroplast] + 0.00152104 prot_P62100 [chloroplast] + 0.00138054 prot_P62109 [chloroplast] + 0.00172321 prot_P62113 [chloroplast] -> O2, oxygen [chloroplast] + 4 H+, proton [thylakoidLumen] + 2 Plastoquinol-9 [chloroplast]
   Genes: ATTanz_1_CG10590 and ATTanz_1_CG11150 and ATTanz_1_CG11460 and ATTanz_1_CG12230 and ATTanz_1_1G15490 and ATTanz_1_1G42390 and ATTanz_1_1G59910 and ATTanz_1_1G70640 and ATTanz_1_2G14190 and ATTanz_1_2G29960 and ATTanz_1_3G30260 and ATTanz_1_4G14150 and ATTanz_1_5G66040 and AtCg00070 and AtCg00080 and AtCg00220 and AtCg00270 and AtCg00300 and AtCg00550 and AtCg00560 and AtCg00570 and AtCg00580 and AtCg00690 and AtCg00700

309. photosystem II (PSII_h_EXP_1216), EC 1.10.3.9
   2 H2O, water [chloroplast] + 4 H+, proton [chloroplast] + 4 Photon [chloroplast] + 2 Plastoquinone-9 [chloroplast] + 0.00847227 prot_G00024 [chloroplast] + 0.00585607 prot_G00137 [chloroplast] + 0.00852701 prot_G00232 [chloroplast] + 0.0043989 prot_G00284 [chloroplast] + 0.00411388 prot_G00503 [chloroplast] + 0.00354605 prot_G00579 [chloroplast] + 0.00334461 prot_G00816 [chloroplast] + 0.00747528 prot_G01199 [chloroplast] + 0.0106338 prot_G01365 [chloroplast] + 0.0170967 prot_G01601 [chloroplast] + 0.0033811 prot_G01684 [chloroplast] + 0.0266649 prot_G01696 [chloroplast] + 0.0118793 prot_G01761 [chloroplast] + 0.0144323 prot_P56761 [chloroplast] + 0.00342562 prot_P56779 [chloroplast] + 0.00150243 prot_P56781 [chloroplast] + 0.0025454 prot_P56782 [chloroplast] + 0.00239724 prot_P56790 [chloroplast] + 0.00163125 prot_P60129 [chloroplast] + 0.00139477 prot_P61839 [chloroplast] + 0.00161446 prot_P62095 [chloroplast] + 0.00152104 prot_P62100 [chloroplast] + 0.00138054 prot_P62109 [chloroplast] + 0.00172321 prot_P62113 [chloroplast] -> O2, oxygen [chloroplast] + 4 H+, proton [thylakoidLumen] + 2 Plastoquinol-9 [chloroplast]
   Genes: ATTanz_1_CG10590 and ATTanz_1_CG11030 and ATTanz_1_CG11570 and ATTanz_1_CG12230 and ATTanz_1_1G15490 and ATTanz_1_1G42390 and ATTanz_1_1G59910 and ATTanz_1_1G70640 and ATTanz_1_2G14190 and ATTanz_1_2G29960 and ATTanz_1_3G30260 and ATTanz_1_4G14150 and ATTanz_1_5G66040 and AtCg00070 and AtCg00080 and AtCg00220 and AtCg00270 and AtCg00300 and AtCg00550 and AtCg00560 and AtCg00570 and AtCg00580 and AtCg00690 and AtCg00700